One subsystem of E. lenta ATCC 25559 (complicatedZ/CGP), a genome-scale metabolic model of an organism or community that the file does not name: 11 reactions and 11 genes.
The model file names no subsystems; reactions are grouped by the subsystem or pathway that their identifiers have in BiGG, VMH, KEGG or MetaCyc, so a group may be only a fragment of its pathway.

1. ATP:shikimate 3-phosphotransferase, EC 2.7.1.71
   ATP + Shikimate => ADP + H+ + 3-phosphoshikimate  (cytosol)
   Genes: BGFGDJBK_03037 or BGFGDJBK_01067

2. Phosphoenolpyruvate:3-phosphoshikimate 5-O-(1-carboxyvinyl)-transferase, EC 2.5.1.19
   Phosphoenolpyruvate + 3-phosphoshikimate <=> Phosphate + 5-O--1-Carboxyvinyl-3-phosphoshikimate  (cytosol)
   Genes: BGFGDJBK_01132

3. 5-O-(1-Carboxyvinyl)-3-phosphoshikimate phosphate-lyase (chorismate-forming), EC 4.2.3.5
   5-O--1-Carboxyvinyl-3-phosphoshikimate => Phosphate + Chorismate  (cytosol)
   Genes: BGFGDJBK_03038

4. Chorismate pyruvatemutase, EC 5.4.99.5
   Chorismate => Prephenate  (cytosol)
   Genes: BGFGDJBK_02257 or BGFGDJBK_01070

5. Prephenate:NAD+ oxidoreductase(decarboxylating), EC 1.3.1.12
   NAD + Prephenate => NADH + CO2 + p-hydroxyphenylpyruvate  (cytosol)
   Genes: BGFGDJBK_01131 or BGFGDJBK_01132

6. Prephenate:NADP+ oxidoreductase(decarboxylating), EC 1.3.1.13
   NADP + Prephenate => NADPH + CO2 + p-hydroxyphenylpyruvate  (cytosol)
   Genes: BGFGDJBK_01131

7. prephenate hydro-lyase (decarboxylating; phenylpyruvate-forming), EC 4.2.1.51, 4.2.1.91
   H+ + Prephenate => H2O + CO2 + Phenylpyruvate  (cytosol)
   Genes: BGFGDJBK_02257 or BGFGDJBK_01070

8. Shikimate:NADP+ 3-oxidoreductase, EC 1.1.1.25, 1.1.1.282
   NADP + Shikimate <=> NADPH + H+ + 3-Dehydroshikimate  (cytosol)
   Genes: BGFGDJBK_03039

9. Phosphoenolpyruvate:D-erythrose-4-phosphate C-(1-carboxyvinyl)transferase (phosphate hydrolysing, 2-carboxy-2-oxoethyl-forming), EC 2.5.1.54, 4.1.2.15
   H2O + Phosphoenolpyruvate + D-Erythrose4-phosphate => Phosphate + DAHP  (cytosol)
   Genes: BGFGDJBK_02256

10. 2-Dehydro-3-deoxy-D-arabino-heptonate 7-phosphate phosphate-lyase (cyclyzing), EC 4.2.3.4
   DAHP => Phosphate + 5-Dehydroquinate  (cytosol)
   Genes: BGFGDJBK_03036

11. 3-Dehydroquinate hydro-lyase, EC 4.2.1.10
   5-Dehydroquinate => H2O + 3-Dehydroshikimate  (cytosol)
   Genes: BGFGDJBK_03035

Subsystem: Phenylalanine, tyrosine and tryptophan biosynthesis